EMBL GEMs Oscillatoria nigro viridis PCC 7112: Terpenoid backbone biosynthesis
Organism: Oscillatoria nigro viridis PCC 7112
3 reactions and 2 genes.
The model file names no subsystems; reactions are grouped by the subsystem or pathway that their identifiers have in BiGG, VMH, KEGG or MetaCyc, so a group may be only a fragment of its pathway.

1. 2C-methyl-D-erythritol 2,4 cyclodiphosphate dehydratase (MECDPDH_syn)
   2-C-methyl-D-erythritol 2,4-cyclodiphosphate + NADPH → 1-hydroxy-2-methyl-2-(E)-butenyl 4-diphosphate + H2O + NADP+  (cytosol)
   Genes: WP_015174611.1

2. 1-hydroxy-2-methyl-2-(E)-butenyl 4-diphosphate reductase (dmpp) (DMPPS_syn), EC 1.17.1.2
   H+ + 1-hydroxy-2-methyl-2-(E)-butenyl 4-diphosphate + NADPH → Dimethylallyl diphosphate + H2O + NADP+  (cytosol)
   Genes: WP_015177809.1

3. 1-hydroxy-2-methyl-2-(E)-butenyl 4-diphosphate reductase (ipdp) (IPDPS_syn), EC 1.17.1.2
   H+ + 1-hydroxy-2-methyl-2-(E)-butenyl 4-diphosphate + NADPH → H2O + Isopentenyl diphosphate + NADP+  (cytosol)
   Genes: WP_015177809.1

Genes: WP_015177809.1, WP_015174611.1